One subsystem of AGORA 1.03 Eggerthella sp. 1_3_56FAA, a genome-scale metabolic model of Eggerthella sp. 1_3_56FAA: 23 reactions and 12 genes.

reaction | equation | compartment | EC | gene rule | PMID
(S)-2-methylbutanoyl-CoA:oxygen 2,3-oxidoreductase | 2 2-methylbutanoyl-CoA(4-) + O2 → 2 2-methylcrotonoyl-CoA(4-) + 2 H2O | cytosol | 1.3.99.2 | 665943.3.peg.67 or 665943.3.peg.91 | -
acyl-CoA dehydrogenase (Isobutiryl-CoA) | 2 isobutyryl-CoA(4-) + O2 → 2 2-Methylprop-2-enoyl-CoA + 2 H2O | cytosol | 1.3.99.2 | 665943.3.peg.67 or 665943.3.peg.91 | -
dihydroxy-acid dehydratase (2,3-dihydroxy-3-methylbutanoate) | (R)-2,3-Dihydroxy-3-methylbutanoate → 3-methyl-2-oxobutanoate + H2O | cytosol | 4.2.1.9 | 665943.3.peg.47 | -
3-methyl-2-oxobutanoate synthase | 3-Carboxy-3-hydroxy-4-methylpentanoate + CoA + H+ ⇌ 3-methyl-2-oxobutanoate + Acetyl-CoA + H2O | cytosol | - | 665943.3.peg.59 | -
Valine Transaminase | 2-Oxoglutarate + L-valine ⇌ 3-methyl-2-oxobutanoate + L-glutamate(1-) | cytosol | 2.6.1.42, 2.6.1.6 | 665943.3.peg.1695 | -
Isoleucine Transaminase | 2-Oxoglutarate + L-isoleucine ⇌ 3-methyl-2-oxopentanoate + L-glutamate(1-) | cytosol | 2.6.1.42 | 665943.3.peg.1695 | -
Leucine Transaminase | 2-Oxoglutarate + L-leucine ⇌ 4-methyl-2-oxopentanoate + L-glutamate(1-) | cytosol | 2.6.1.42, 2.6.1.6, 2.6.1.67 | 665943.3.peg.1695 | -
citramalate synthase | Acetyl-CoA + H2O + pyruvate → (R)-2-Methylmalate + CoA + H+ | cytosol | - | 665943.3.peg.1696 | -
3-isopropylmalate dehydrogenase (EC 1.1.1.85) | 3-Carboxy-2-hydroxy-4-methylpentanoate + NAD+ ⇌ 3-Carboxy-4-methyl-2-oxopentanoate + H+ + NADH | cytosol | - | 665943.3.peg.1904 | -
2-Oxo-4-methyl-3-carboxypentanoate decarboxylation | 3-Carboxy-4-methyl-2-oxopentanoate + H+ → 4-methyl-2-oxopentanoate + CO2 | cytosol | 1.1.1.85 | - | -
3-isopropylmalate dehydratase | 3-Carboxy-2-hydroxy-4-methylpentanoate ⇌ 2-Isopropylmaleate + H2O | cytosol | 4.2.1.33 | 665943.3.peg.1902 and 665943.3.peg.1903 | -
2-isopropylmalate hydratase | 2-Isopropylmaleate + H2O ⇌ 3-Carboxy-3-hydroxy-4-methylpentanoate | cytosol | 4.2.1.33 | 665943.3.peg.1902 and 665943.3.peg.1903 | -
ketol-acid reductoisomerase (2,3-dihydroxy-3-methylbutanoate) | (R)-2,3-Dihydroxy-3-methylbutanoate + NADP+ ⇌ (S)-2-Acetolactate + H+ + NADPH | cytosol | 1.1.1.383, 1.1.1.86 | 665943.3.peg.50 | -
2-Acetolactate pyruvate-lyase (carboxylating) | (S)-2-Acetolactate + Thiamine diphosphate ⇌ Hydroxy ethyl Thiamin diphosphate + pyruvate | cytosol | 2.2.1.6 | 665943.3.peg.48 and 665943.3.peg.49 | -
(S)-2-Aceto-2-hydroxybutanoate pyruvate-lyase (carboxylating) | 2-Oxobutanoate + Hydroxy ethyl Thiamin diphosphate ⇌ (S)-2-Aceto-2-hydroxybutanoate + Thiamine diphosphate | cytosol | - | 665943.3.peg.48 and 665943.3.peg.49 | -
(S)-2-Aceto-2-hydroxybutanoate isomerase | (S)-2-Aceto-2-hydroxybutanoate ⇌ (R)-3-Hydroxy-3-methyl-2-oxopentanoate | cytosol | - | 665943.3.peg.50 | -
(R)-2,3-Dihydroxy-3-methylpentanoate:NADP+ oxidoreductase | (R)-2,3-Dihydroxy-3-methylpentanoate + NADP+ ⇌ (R)-3-Hydroxy-3-methyl-2-oxopentanoate + H+ + NADPH | cytosol | - | 665943.3.peg.50 | -
ketol-acid reductoisomerase (2-Acetolactate) | (S)-2-Aceto-2-hydroxybutanoate + H+ + NADPH ⇌ (R)-2,3-Dihydroxy-3-methylpentanoate + NADP+ | cytosol | 1.1.1.86 | 665943.3.peg.50 | -
Dihydroxy-acid dehydratase (2,3-dihydroxy-3-methylpentanoate) | (R)-2,3-Dihydroxy-3-methylpentanoate → 3-methyl-2-oxopentanoate + H2O | cytosol | 4.2.1.9 | 665943.3.peg.47 | -
pyruvatethiamin diphosphate acetaldehydetransferase | H+ + pyruvate + Thiamine diphosphate → CO2 + Hydroxy ethyl Thiamin diphosphate | cytosol | - | 665943.3.peg.48 and 665943.3.peg.49 | -
Lipoamide synthase | S-Acetyldihydrolipoamide + Thiamine diphosphate → Hydroxy ethyl Thiamin diphosphate + lipoamide | cytosol | - | - | -
(S)-2-Acetolactate isomerase | (S)-2-Acetolactate ⇌ 2-Oxo-3-hydroxyisovalerate | cytosol | - | 665943.3.peg.50 | -
ketol-acid reductoisomerase (2,3-dihydroxy-3-methylbutanoate) | (R)-2,3-Dihydroxy-3-methylbutanoate + NADP+ ⇌ 2-Oxo-3-hydroxyisovalerate + H+ + NADPH | cytosol | - | 665943.3.peg.50 | -

Subsystem: Valine, leucine, and isoleucine metabolism